# Ribosome - Mycobacterium sp. VKM Ac-1817D
KEGG pathway myv03010
Organism: Mycobacterium sp. VKM Ac-1817D (Prokaryotes > Bacteria > Actinomycetota > Mycobacterium)
The steps and any description are KEGG's general ones. This genome's genes are matched to them by orthology.
Class: Genetic Information Processing > Translation

[Genes]
  rpsA (G155_17390): 30S ribosomal protein S1 [K02945]
  G155_11915: 30S ribosomal protein S2 [K02967]
  G155_07230: 30S ribosomal protein S3 [K02982]
  G155_07665: 30S ribosomal protein S4 [K02986]
  G155_07360: 30S ribosomal protein S5 [K02988]
  G155_29955: 30S ribosomal protein S6 [K02990]
  G155_07050: 30S ribosomal protein S7 [K02992]
  G155_07345: 30S ribosomal protein S8 [K02994]
  G155_07790: 30S ribosomal protein S9 [K02996]
  G155_07195: 30S ribosomal protein S10 [K02946]
  G155_07660: 30S ribosomal protein S11 [K02948]
  G155_07045: 30S ribosomal protein S12 [K02950]
  G155_07655: 30S ribosomal protein S13 [K02952]
  rpsN (G155_07340): 30S ribosomal protein S14 [K02954]
  G155_26715: 30S ribosomal protein S14 [K02954]
  G155_12480: 30S ribosomal protein S15 [K02956]
  G155_11715: 30S ribosomal protein S16 [K02959]
  G155_07245: 30S ribosomal protein S17 [K02961]
  G155_29945: 30S ribosomal protein S18 [K02963]
  G155_26710: 30S ribosomal protein S18 [K02963]
  G155_07220: 30S ribosomal protein S19 [K02965]
  G155_19475: 30S ribosomal protein S20 [K02968]
  G155_06860: 50S ribosomal protein L1 [K02863]
  G155_07215: 50S ribosomal protein L2 [K02886]
  G155_07200: 50S ribosomal protein L3 [K02906]
  G155_07205: 50S ribosomal protein L4 [K02926]
  G155_07335: 50S ribosomal protein L5 [K02931]
  G155_07350: 50S ribosomal protein L6 [K02933]
  G155_06960: 50S ribosomal protein L7 [K02935]
  G155_29940: 50S ribosomal protein L9 [K02939]
  G155_06955: 50S ribosomal protein L10 [K02864]
  G155_06855: 50S ribosomal protein L11 [K02867]
  G155_07785: 50S ribosomal protein L13 [K02871]
  G155_07325: 50S ribosomal protein L14 [K02874]
  G155_07370: 50S ribosomal protein L15 [K02876]
  G155_07235: 50S ribosomal protein L16 [K02878]
  G155_07675: 50S ribosomal protein L17 [K02879]
  G155_07355: 50S ribosomal protein L18 [K02881]
  rplS (G155_11740): 50S ribosomal protein L19 [K02884]
  G155_17250: 50S ribosomal protein L20 [K02887]
  G155_19600: 50S ribosomal protein L21 [K02888]
  G155_07225: 50S ribosomal protein L22 [K02890]
  G155_07210: 50S ribosomal protein L23 [K02892]
  G155_07330: 50S ribosomal protein L24 [K02895]
  G155_24000: 50S ribosomal protein L25 [K02897]
  G155_19595: 50S ribosomal protein L27 [K02899]
  G155_11550: 50S ribosomal protein L28 [K02902]
  G155_26725: 50S ribosomal protein L28 [K02902]
  G155_07240: 50S ribosomal protein L29 [K02904]
  G155_07365: 50S ribosomal protein L30 [K02907]
  G155_21350: 50S ribosomal protein L31 [K02909]
  G155_26735: 50S ribosomal protein L31 [K02909]
  G155_24310: 50S ribosomal protein L32 [K02911]
  G155_06820: 50S ribosomal protein L33 [K02913]
  G155_26720: 50S ribosomal protein L33 [K02913]
  G155_30210: 50S ribosomal protein L34 [K02914]
  G155_17255: 50S ribosomal protein L35 [K02916]
  G155_17105: 16S ribosomal RNA [K01977]
  G155_21265: 16S ribosomal RNA [K01977]
  G155_17100: 23S ribosomal RNA [K01980]
  G155_21260: 23S ribosomal RNA [K01980]
  G155_17095: 5S ribosomal RNA [K01985]
  G155_21255: 5S ribosomal RNA [K01985]
